L-arginine biosynthesis IV (archaebacteria) in an organism or community that the file does not name
Subsystem of UTI89 (AuReMe/MeneVal), a genome-scale metabolic model of an organism or community that the file does not name. It holds 6 reactions and 11 genes.

- 2 ATP + hydrogencarbonate + L-glutamine + H2O → L-glutamate + carbamoyl phosphate + 2 ADP + phosphate + 2 H+ in the cytosol. carbamoyl-phosphate synthase, encoded by (UTI89_C0037) or (UTI89_C0036).
- L-ornithine + carbamoyl phosphate ⇌ H+ + L-citrulline + phosphate in the cytosol. ornithine carbamoyltransferase, encoded by (UTI89_C4860) or (UTI89_C4855) or (UTI89_C4855 and UTI89_C4860) or (UTI89_C3255).
- L-aspartate + ATP + L-citrulline → H+ + L-arginino-succinate + diphosphate + AMP in the cytosol. argininosuccinate synthetase, encoded by UTI89_C3604.
- L-arginino-succinate ⇌ fumarate + L-arginine in the cytosol. argininosuccinate lyase, encoded by (UTI89_C4592) or (UTI89_C4551).
- an [amino-group carrier protein]-C-terminal-γ-(L-ornithyl)-L-glutamate + 2-oxoglutarate ⇌ L-glutamate + an [amino-group carrier protein]-C-terminal-γ-(L-glutamate 5-semialdehyde-2-yl)-L-glutamate in the cytosol. acetylornithine aminotransferase, encoded by (UTI89_C1943) or (UTI89_C3862).
- ATP + an [amino-group carrier protein]-C-terminal-γ-(L-glutamyl)-L-glutamate → ADP + an [amino-group carrier protein]-C-terminal-γ-(5-phospho-L-glutamyl)-L-glutamate in the cytosol. acetylglutamate kinase, encoded by UTI89_C4550.

Genes: UTI89_C4592, UTI89_C4551, UTI89_C3604, UTI89_C0037, UTI89_C0036, UTI89_C4860, UTI89_C4855, UTI89_C3255, UTI89_C4550, UTI89_C1943, UTI89_C3862